Homologous recombination - Candidatus Portiera aleyrodidarum AD-CAI
KEGG pathway plc03440
Organism: Candidatus Portiera aleyrodidarum AD-CAI (Prokaryotes > Bacteria > other Gammaproteobacteria > Portiera)
Genes are placed on KEGG's reference pathway by orthology. The organism may not use every step.
Class: Genetic Information Processing > Replication and repair

[Genes]
- ssb (PAD_111): Single-stranded DNA-binding protein Ssb [K03111]
- ruvC (PAD_208): Crossover junction endodeoxyribonuclease RuvC [K01159; EC 3.1.21.10]
- dnaE (PAD_024): DNA polymerase III subunit alpha [K02337; EC 2.7.7.7]
- dnaN (PAD_281): DNA polymerase III subunit beta [K02338; EC 2.7.7.7]
- dnaX (PAD_175): DNA polymerase III subunit gamma [K02343; EC 2.7.7.7]
- holA (PAD_077): DNA polymerase III subunit delta [K02340; EC 2.7.7.7]
- holB (PAD_040): DNA polymerase III subunit delta' [K02341; EC 2.7.7.7]
- dnaQ (PAD_059): DNA polymerase III subunit epsilon [K02342; EC 2.7.7.7]
